Pathway: Sulfur cycle - Carnobacterium maltaromaticum
KEGG pathway cml01320
Organism: Carnobacterium maltaromaticum (Prokaryotes > Bacteria > Bacilli > Carnobacterium)
Projected from a reference pathway through KEGG orthologs, so not all of it need apply to this organism.
Class: Pathway map

Sulfur is one of the six most common chemical elements CHNOPS that constitute living organisms. This map shows a biogeochemical cycle of sulfur compounds and how different microorganisms are responsible for chemical transformations under different environments including atmospheric, hydrospheric and lithospheric environments. Details of chemical reactions and responsible enzymes are shown in map00920 for Sulfur metabolism. Here chemical transformations are represented by KEGG modules, including sulfur reduction from elemental sulfur to hydrogen sulfide by sulfur-reducing bacteria and archaea, sulfide oxidation from hydrogen sulfide to elemental sulfur by sulfur-oxidizing phototrophs, sulfur oxidataion from thiosulfate to sulfate by sulfur-oxidizing chemotrophs, dissimilatory sulfate reduction by sulfate-reducing bacteria and archaea, and assimilatory sulfate reduction by both prokaryotes and eukaryotes excluding animals.

## Reactions
* Hydrogen sulfide => L-Cysteine. O-Acetyl-L-serine + Hydrogen sulfide <=> L-Cysteine + Acetate (R00897, EC 2.5.1.47). Catalysed by cysteine synthase: cysK (BN424_474), mccA (BN424_58).

## Modules complete in this genome
* Cysteine biosynthesis, serine => cysteine (M00021)
